One subsystem of MCF7model_modified (SysBioChalmers/EnzymeConstrained_humanModels), a genome-scale metabolic model of Homo sapiens: 26 reactions and 17 genes.

reaction | equation | compartment | EC | gene rule | PMID
Cholate Coenzyme A Ligase | cholate [peroxisome] → cholate [cytosol] | several | 6.2.1.7 | SLC27A5 or SLC27A2 | -
HMR_2407 | (6Z,9Z,12Z,15Z,18Z)-tetracosapentaenoyl-CoA [cytosol] ⇌ (6Z,9Z,12Z,15Z,18Z)-tetracosapentaenoyl-CoA [peroxisome] | several | - | ABCD1 | -
HMR_2509 | (6Z,9Z,12Z,15Z,18Z,21Z)-tetracosahexaenoyl-CoA [cytosol] ⇌ (6Z,9Z,12Z,15Z,18Z,21Z)-tetracosahexaenoyl-CoA [peroxisome] | several | - | ABCD1 | -
HMR_3007 | H+ [cytosol] + L-lactate [cytosol] ⇌ H+ [peroxisome] + L-lactate [peroxisome] | several | - | SLC16A1 | -
HMR_3008 | ATP [cytosol] + H2O [cytosol] + propanoyl-CoA [cytosol] → ADP [cytosol] + Pi [cytosol] + propanoyl-CoA [peroxisome] | several | - | IDH3G or PDZD4 or ABCD1 or SLC6A8 or DUSP9 or SSR4 or BCAP31 or PLXNB3 or L1CAM | -
HMR_3011 | ATP [cytosol] + H2O [cytosol] + palmitoyl-CoA [cytosol] → ADP [cytosol] + palmitoyl-CoA [peroxisome] + Pi [cytosol] | several | - | IDH3G or PDZD4 or ABCD1 or SLC6A8 or DUSP9 or SSR4 or BCAP31 or PLXNB3 or L1CAM | -
HMR_3013 | ATP [cytosol] + H2O [cytosol] + linoleoyl-CoA [cytosol] → ADP [cytosol] + linoleoyl-CoA [peroxisome] + Pi [cytosol] | several | - | IDH3G or PDZD4 or ABCD1 or SLC6A8 or DUSP9 or SSR4 or BCAP31 or PLXNB3 or L1CAM | -
HMR_3014 | arachidonyl-CoA [cytosol] + ATP [cytosol] + H2O [cytosol] → ADP [cytosol] + arachidonyl-CoA [peroxisome] + Pi [cytosol] | several | - | IDH3G or PDZD4 or ABCD1 or SLC6A8 or DUSP9 or SSR4 or BCAP31 or PLXNB3 or L1CAM | -
HMR_3017 | (13Z)-eicosenoyl-CoA [cytosol] + ATP [cytosol] + H2O [cytosol] → (13Z)-eicosenoyl-CoA [peroxisome] + ADP [cytosol] + Pi [cytosol] | several | - | IDH3G or PDZD4 or ABCD1 or SLC6A8 or DUSP9 or SSR4 or BCAP31 or PLXNB3 or L1CAM | -
HMR 3018 | tricosanoyl-CoA [cytosol] ⇌ tricosanoyl-CoA [peroxisome] | several | - | ABCD1 | -
HMR_3019 | tetracosanoyl-CoA [cytosol] ⇌ tetracosanoyl-CoA [peroxisome] | several | - | ABCD1 | -
HMR_3020 | (15Z)-tetracosenoyl-CoA [cytosol] → (15Z)-tetracosenoyl-CoA [peroxisome] | several | - | ABCD1 | -
HMR 3021 | 12,15,18,21-tetracosatetraenoyl-CoA [cytosol] ⇌ 12,15,18,21-tetracosatetraenoyl-CoA [peroxisome] | several | - | ABCD1 | -
HMR_3022 | hexacosanoyl-CoA [cytosol] ⇌ hexacosanoyl-CoA [peroxisome] | several | - | ABCD1 | -
HMR 3023 | hexacosenoyl-CoA [cytosol] → hexacosenoyl-CoA [peroxisome] | several | - | ABCD1 | -
HMR_4930 | H+ [cytosol] + pyruvate [cytosol] ⇌ H+ [peroxisome] + pyruvate [peroxisome] | several | - | SLC16A8 or SLC16A6 or SLC16A7 or SLC16A3 or SLC16A1 or SLC16A4 | -
HMR_7590 | acylglycerone-phosphate [cytosol] ⇌ acylglycerone-phosphate [peroxisome] | several | - | - | -
HMR_7596 | alkyl-glycerone-3-phosphate [cytosol] ⇌ alkyl-glycerone-3-phosphate [peroxisome] | several | - | - | -
HMR_8414 | O2- [cytosol] ⇌ O2- [peroxisome] | several | - | - | -
HMR_9678 | palmitate [peroxisome] → palmitate [cytosol] | several | - | - | -
HMR 3106 | acetyl-CoA [cytosol] ⇌ acetyl-CoA [peroxisome] | several | - | - | -
HMR_3947 | H2O2 [cytosol] ⇌ H2O2 [peroxisome] | several | - | - | -
HMR_2514 | (4Z,7Z,10Z,13Z,16Z,19Z)-docosahexaenoyl-CoA [cytosol] ⇌ (4Z,7Z,10Z,13Z,16Z,19Z)-docosahexaenoyl-CoA [peroxisome] | several | - | - | -
HMR_2412 | (4Z,7Z,10Z,13Z,16Z)-docosapentaenoyl-CoA [cytosol] ⇌ (4Z,7Z,10Z,13Z,16Z)-docosapentaenoyl-CoA [peroxisome] | several | - | - | -
HMR_7777 | NADP+ [peroxisome] → NADP+ [cytosol] | several | - | - | -
HMR_7779 | NADPH [cytosol] → NADPH [peroxisome] | several | - | - | -

Subsystem: Transport, peroxisomal